AGORA2 Salmonella enterica subsp enterica serovar Agona str 23 F 01: Fatty acid synthesis
Organism: Salmonella enterica subsp enterica serovar Agona str 23 F 01
131 reactions and 11 genes.

1. 2-methylpropionyl-ACPmalonyl-[acyl-carrier-protein] C-acyltransferase (decarboxylating), EC 2.3.1.41
   2-methylpropionyl-ACP,isobutyryl-ACP + proton + Malonyl-[acyl-carrier protein] → 4-methyl-3-oxo-pentanoyl-ACP + acyl carrier protein + Carbon dioxide  (cytosol)
   Genes: SA23_RS19195 and SA23_RS19175

2. 4-methyl-3-oxo-pentanoyl-ACPNADP+ oxidoreductase, EC 1.1.1.100
   4-methyl-3-oxo-pentanoyl-ACP + proton + Nicotinamide adenine dinucleotide phosphate - reduced ⇌ 4-methyl-3-hydroxy-pentanoyl-ACP + Nicotinamide adenine dinucleotide phosphate  (cytosol)
   Genes: SA23_RS19185

3. 3-methylbutanoyl-ACPmalonyl-[acyl-carrier-protein] C-acyltransferase (decarboxylating), EC 2.3.1.41
   3-methylbutanoyl-ACP,isovaleryl-ACP + proton + Malonyl-[acyl-carrier protein] → 5-methyl-3-oxo-hexanoyl-ACP + acyl carrier protein + Carbon dioxide  (cytosol)
   Genes: SA23_RS19195 and SA23_RS19175

4. 5-methyl-3-oxo-hexanoyl-ACPNADP+ oxidoreductase, EC 1.1.1.100
   5-methyl-3-oxo-hexanoyl-ACP + proton + Nicotinamide adenine dinucleotide phosphate - reduced ⇌ 5-methyl-3-hydroxy-hexanoyl-ACP + Nicotinamide adenine dinucleotide phosphate  (cytosol)
   Genes: SA23_RS19185

5. 5-methyl-3-hydroxy-hexanoyl-ACP hydro-lyase, EC 4.2.1.59
   5-methyl-3-hydroxy-hexanoyl-ACP → 5-methyl-trans-hex-2-enoyl-ACP + Water  (cytosol)

6. 5-methyl-trans-hex-2-enoyl-ACPNAD+ oxidoreductase (A-specific), EC 1.3.1.9
   5-methyl-trans-hex-2-enoyl-ACP + proton + Nicotinamide adenine dinucleotide - reduced → 5-methyl-hexanoyl-ACP + Nicotinamide adenine dinucleotide  (cytosol)
   Genes: SA23_RS22520

7. 5-methyl-hexanoyl-ACPmalonyl-[acyl-carrier-protein] C-acyltransferase (decarboxylating), EC 2.3.1.41
   5-methyl-hexanoyl-ACP + proton + Malonyl-[acyl-carrier protein] → 7-methyl-3-oxo-octanoyl-ACP + acyl carrier protein + Carbon dioxide  (cytosol)
   Genes: SA23_RS19175 and SA23_RS19195

8. 7-methyl-3-oxo-octanoyl-ACPNADP+ oxidoreductase, EC 1.1.1.100
   7-methyl-3-oxo-octanoyl-ACP + proton + Nicotinamide adenine dinucleotide phosphate - reduced ⇌ 7-methyl-3-hydroxy-octanoyl-ACP + Nicotinamide adenine dinucleotide phosphate  (cytosol)
   Genes: SA23_RS19185

9. 7-methyl-3-hydroxy-octanoyl-ACP hydro-lyase, EC 4.2.1.59
   7-methyl-3-hydroxy-octanoyl-ACP → 7-methyl-trans-oct-2-enoyl-ACP + Water  (cytosol)

10. 7-methyl-trans-oct-2-enoyl-ACPNAD+ oxidoreductase (A-specific), EC 1.3.1.9
   7-methyl-trans-oct-2-enoyl-ACP + proton + Nicotinamide adenine dinucleotide - reduced → 7-methyl-octanoyl-ACP + Nicotinamide adenine dinucleotide  (cytosol)
   Genes: SA23_RS22520

11. 7-methyl-octanoyl-ACPmalonyl-[acyl-carrier-protein] C-acyltransferase (decarboxylating), EC 2.3.1.41
   7-methyl-octanoyl-ACP + proton + Malonyl-[acyl-carrier protein] → 9-methyl-3-oxo-decanoyl-ACP + acyl carrier protein + Carbon dioxide  (cytosol)
   Genes: SA23_RS19175 and SA23_RS19195

12. 9-methyl-3-oxo-decanoyl-ACPNADP+ oxidoreductase, EC 1.1.1.100
   9-methyl-3-oxo-decanoyl-ACP + proton + Nicotinamide adenine dinucleotide phosphate - reduced ⇌ 9-methyl-3-hydroxy-decanoyl-ACP + Nicotinamide adenine dinucleotide phosphate  (cytosol)
   Genes: SA23_RS19185

13. 9-methyl-3-hydroxy-decanoyl-ACP hydro-lyase, EC 4.2.1.59
   9-methyl-3-hydroxy-decanoyl-ACP → 9-methyl-trans-dec-2-enoyl-ACP + Water  (cytosol)

14. 9-methyl-trans-dec-2-enoyl-ACPNAD+ oxidoreductase (A-specific), EC 1.3.1.9
   9-methyl-trans-dec-2-enoyl-ACP + proton + Nicotinamide adenine dinucleotide - reduced → 9-methyl-decanoyl-ACP + Nicotinamide adenine dinucleotide  (cytosol)
   Genes: SA23_RS22520

15. 9-methyl-decanoyl-ACPmalonyl-[acyl-carrier-protein] C-acyltransferase (decarboxylating), EC 2.3.1.41
   9-methyl-decanoyl-ACP + proton + Malonyl-[acyl-carrier protein] → 11-methyl-3-oxo-dodecanoyl-ACP + acyl carrier protein + Carbon dioxide  (cytosol)
   Genes: SA23_RS19195 and SA23_RS19175

16. 11-methyl-3-oxo-dodecanoyl-ACPNADP+ oxidoreductase, EC 1.1.1.100
   11-methyl-3-oxo-dodecanoyl-ACP + proton + Nicotinamide adenine dinucleotide phosphate - reduced ⇌ 11-methyl-3-hydroxy-dodecanoyl-ACP + Nicotinamide adenine dinucleotide phosphate  (cytosol)
   Genes: SA23_RS19185

17. 11-methyl-3-hydroxy-dodecanoyl-ACP hydro-lyase, EC 4.2.1.59
   11-methyl-3-hydroxy-dodecanoyl-ACP → 11-methyl-trans-dodec-2-enoyl-ACP + Water  (cytosol)

18. 11-methyl-trans-dodec-2-enoyl-ACPNAD+ oxidoreductase (A-specific), EC 1.3.1.9
   11-methyl-trans-dodec-2-enoyl-ACP + proton + Nicotinamide adenine dinucleotide - reduced → 11-methyl-dodecanoyl-ACP + Nicotinamide adenine dinucleotide  (cytosol)
   Genes: SA23_RS22520

19. 11-methyl-dodecanoyl-ACPmalonyl-[acyl-carrier-protein] C-acyltransferase (decarboxylating), EC 2.3.1.41
   11-methyl-dodecanoyl-ACP + proton + Malonyl-[acyl-carrier protein] → 13-methyl-3-oxo-tetra-decanoyl-ACP + acyl carrier protein + Carbon dioxide  (cytosol)
   Genes: SA23_RS19175 and SA23_RS19195

20. 13-methyl-3-oxo-tetra-decanoyl-ACPNADP+ oxidoreductase, EC 1.1.1.100
   13-methyl-3-oxo-tetra-decanoyl-ACP + proton + Nicotinamide adenine dinucleotide phosphate - reduced ⇌ 13-methyl-3-hydroxy-tetra-decanoyl-ACP + Nicotinamide adenine dinucleotide phosphate  (cytosol)
   Genes: SA23_RS19185

21. 13-methyl-3-hydroxy-tetra-decanoyl-ACP hydro-lyase, EC 4.2.1.59
   13-methyl-3-hydroxy-tetra-decanoyl-ACP → 13-methyl-trans-tetra-dec-2-enoyl-ACP + Water  (cytosol)

22. 13-methyl-trans-tetra-dec-2-enoyl-ACPNAD+ oxidoreductase (A-specific), EC 1.3.1.9
   13-methyl-trans-tetra-dec-2-enoyl-ACP + proton + Nicotinamide adenine dinucleotide - reduced → 13-methyl-tetra-decanoyl-ACP + Nicotinamide adenine dinucleotide  (cytosol)
   Genes: SA23_RS22520

23. 13-methyl-tetra-decanoyl-ACPmalonyl-[acyl-carrier-protein] C-acyltransferase (decarboxylating), EC 2.3.1.41
   13-methyl-tetra-decanoyl-ACP + proton + Malonyl-[acyl-carrier protein] → 15-methyl-3-oxo-hexa-decanoyl-ACP + acyl carrier protein + Carbon dioxide  (cytosol)
   Genes: SA23_RS19195 and SA23_RS19175

24. 15-methyl-3-oxo-hexa-decanoyl-ACPNADP+ oxidoreductase, EC 1.1.1.100
   15-methyl-3-oxo-hexa-decanoyl-ACP + proton + Nicotinamide adenine dinucleotide phosphate - reduced ⇌ 15-methyl-3-hydroxy-hexa-decanoyl-ACP + Nicotinamide adenine dinucleotide phosphate  (cytosol)
   Genes: SA23_RS19185

25. 15-methyl-3-hydroxy-hexa-decanoyl-ACP hydro-lyase, EC 4.2.1.59
   15-methyl-3-hydroxy-hexa-decanoyl-ACP → 15-methyl-trans-hexa-dec-2-enoyl-ACP + Water  (cytosol)

26. 15-methyl-trans-hexa-dec-2-enoyl-ACPNAD+ oxidoreductase (A-specific), EC 1.3.1.9
   15-methyl-trans-hexa-dec-2-enoyl-ACP + proton + Nicotinamide adenine dinucleotide - reduced → 15-methyl-hexa-decanoyl-ACP + Nicotinamide adenine dinucleotide  (cytosol)
   Genes: SA23_RS22520

27. 4-methyl-3-oxo-hexanoyl-ACPmalonyl-[acyl-carrier-protein] C-acyltransferase (decarboxylating), EC 2.3.1.41
   2-methylbutanoyl-ACP,2-methylbutyryl-ACP + proton + Malonyl-[acyl-carrier protein] → 4-methyl-3-oxo-hexanoyl-ACP + acyl carrier protein + Carbon dioxide  (cytosol)
   Genes: SA23_RS19195 and SA23_RS19175

28. 4-methyl-3-oxo-hexanoyl-ACPNADP+ oxidoreductase, EC 1.1.1.100
   4-methyl-3-oxo-hexanoyl-ACP + proton + Nicotinamide adenine dinucleotide phosphate - reduced ⇌ 4-methyl-3-hydroxy-hexanoyl-ACP + Nicotinamide adenine dinucleotide phosphate  (cytosol)
   Genes: SA23_RS19185

29. 4-methyl-3-hydroxy-hexanoyl-ACP hydro-lyase, EC 4.2.1.59
   4-methyl-3-hydroxy-hexanoyl-ACP → 4-methyl-trans-hex-2-enoyl-ACP + Water  (cytosol)

30. 4-methyl-trans-hex-2-enoyl-ACPNAD+ oxidoreductase (A-specific), EC 1.3.1.9
   4-methyl-trans-hex-2-enoyl-ACP + proton + Nicotinamide adenine dinucleotide - reduced → 4-methyl-hexanoyl-ACP + Nicotinamide adenine dinucleotide  (cytosol)
   Genes: SA23_RS22520

31. 4-methyl-hexanoyl-ACPmalonyl-[acyl-carrier-protein] C-acyltransferase (decarboxylating), EC 2.3.1.41
   4-methyl-hexanoyl-ACP + proton + Malonyl-[acyl-carrier protein] → 6-methyl-3-oxo-octanoyl-ACP + acyl carrier protein + Carbon dioxide  (cytosol)
   Genes: SA23_RS19175 and SA23_RS19195

32. 6-methyl-3-oxo-octanoyl-ACPNADP+ oxidoreductase, EC 1.1.1.100
   6-methyl-3-oxo-octanoyl-ACP + proton + Nicotinamide adenine dinucleotide phosphate - reduced ⇌ 6-methyl-3-hydroxy-octanoyl-ACP + Nicotinamide adenine dinucleotide phosphate  (cytosol)
   Genes: SA23_RS19185

33. 6-methyl-3-hydroxy-octanoyl-ACP hydro-lyase, EC 4.2.1.59
   6-methyl-3-hydroxy-octanoyl-ACP → 6-methyl-trans-oct-2-enoyl-ACP + Water  (cytosol)

34. 6-methyl-trans-oct-2-enoyl-ACPNAD+ oxidoreductase (A-specific), EC 1.3.1.9
   6-methyl-trans-oct-2-enoyl-ACP + proton + Nicotinamide adenine dinucleotide - reduced → 6-methyl-octanoyl-ACP + Nicotinamide adenine dinucleotide  (cytosol)
   Genes: SA23_RS22520

35. 6-methyl-octanoyl-ACPmalonyl-[acyl-carrier-protein] C-acyltransferase (decarboxylating), EC 2.3.1.41
   6-methyl-octanoyl-ACP + proton + Malonyl-[acyl-carrier protein] → 8-methyl-3-oxo-decanoyl-ACP + acyl carrier protein + Carbon dioxide  (cytosol)
   Genes: SA23_RS19175 and SA23_RS19195

36. 8-methyl-3-oxo-decanoyl-ACPNADP+ oxidoreductase, EC 1.1.1.100
   8-methyl-3-oxo-decanoyl-ACP + proton + Nicotinamide adenine dinucleotide phosphate - reduced ⇌ 8-methyl-3-hydroxy-decanoyl-ACP + Nicotinamide adenine dinucleotide phosphate  (cytosol)
   Genes: SA23_RS19185

37. 8-methyl-3-hydroxy-decanoyl-ACP hydro-lyase, EC 4.2.1.59
   8-methyl-3-hydroxy-decanoyl-ACP → 8-methyl-trans-dec-2-enoyl-ACP + Water  (cytosol)

38. 8-methyl-trans-dec-2-enoyl-ACPNAD+ oxidoreductase (A-specific), EC 1.3.1.9
   8-methyl-trans-dec-2-enoyl-ACP + proton + Nicotinamide adenine dinucleotide - reduced → 8-methyl-decanoyl-ACP + Nicotinamide adenine dinucleotide  (cytosol)
   Genes: SA23_RS22520

39. 8-methyl-decanoyl-ACPmalonyl-[acyl-carrier-protein] C-acyltransferase (decarboxylating), EC 2.3.1.41
   8-methyl-decanoyl-ACP + proton + Malonyl-[acyl-carrier protein] → 10-methyl-3-oxo-dodecanoyl-ACP + acyl carrier protein + Carbon dioxide  (cytosol)
   Genes: SA23_RS19195 and SA23_RS19175

40. 10-methyl-3-oxo-dodecanoyl-ACPNADP+ oxidoreductase, EC 1.1.1.100
   10-methyl-3-oxo-dodecanoyl-ACP + proton + Nicotinamide adenine dinucleotide phosphate - reduced ⇌ 10-methyl-3-hydroxy-dodecanoyl-ACP + Nicotinamide adenine dinucleotide phosphate  (cytosol)
   Genes: SA23_RS19185

41. 10-methyl-3-hydroxy-dodecanoyl-ACP hydro-lyase, EC 4.2.1.59
   10-methyl-3-hydroxy-dodecanoyl-ACP → 10-methyl-trans-dodec-2-enoyl-ACP + Water  (cytosol)

42. 10-methyl-trans-dodec-2-enoyl-ACPNAD+ oxidoreductase (A-specific), EC 1.3.1.9
   10-methyl-trans-dodec-2-enoyl-ACP + proton + Nicotinamide adenine dinucleotide - reduced → 10-methyl-dodecanoyl-ACP + Nicotinamide adenine dinucleotide  (cytosol)
   Genes: SA23_RS22520

43. 10-methyl-dodecanoyl-ACPmalonyl-[acyl-carrier-protein] C-acyltransferase (decarboxylating), EC 2.3.1.41
   10-methyl-dodecanoyl-ACP + proton + Malonyl-[acyl-carrier protein] → 12-methyl-3-oxo-tetra-decanoyl-ACP + acyl carrier protein + Carbon dioxide  (cytosol)
   Genes: SA23_RS19195 and SA23_RS19175

44. 12-methyl-3-oxo-tetra-decanoyl-ACPNADP+ oxidoreductase, EC 1.1.1.100
   12-methyl-3-oxo-tetra-decanoyl-ACP + proton + Nicotinamide adenine dinucleotide phosphate - reduced ⇌ 12-methyl-3-hydroxy-tetra-decanoyl-ACP + Nicotinamide adenine dinucleotide phosphate  (cytosol)
   Genes: SA23_RS19185

45. 12-methyl-3-hydroxy-tetra-decanoyl-ACP hydro-lyase, EC 4.2.1.59
   12-methyl-3-hydroxy-tetra-decanoyl-ACP → 12-methyl-trans-tetra-dec-2-enoyl-ACP + Water  (cytosol)

46. 12-methyl-trans-tetra-dec-2-enoyl-ACPNAD+ oxidoreductase (A-specific), EC 1.3.1.9
   12-methyl-trans-tetra-dec-2-enoyl-ACP + proton + Nicotinamide adenine dinucleotide - reduced → 12-methyl-tetra-decanoyl-ACP + Nicotinamide adenine dinucleotide  (cytosol)
   Genes: SA23_RS22520

47. 12-methyl-tetra-decanoyl-ACPmalonyl-[acyl-carrier-protein] C-acyltransferase (decarboxylating), EC 2.3.1.41
   12-methyl-tetra-decanoyl-ACP + proton + Malonyl-[acyl-carrier protein] → 14-methyl-3-oxo-hexa-decanoyl-ACP + acyl carrier protein + Carbon dioxide  (cytosol)
   Genes: SA23_RS19175 and SA23_RS19195

48. 14-methyl-3-oxo-hexa-decanoyl-ACPNADP+ oxidoreductase, EC 1.1.1.100
   14-methyl-3-oxo-hexa-decanoyl-ACP + proton + Nicotinamide adenine dinucleotide phosphate - reduced ⇌ 14-methyl-3-hydroxy-hexa-decanoyl-ACP + Nicotinamide adenine dinucleotide phosphate  (cytosol)
   Genes: SA23_RS19185

49. 14-methyl-3-hydroxy-hexa-decanoyl-ACP hydro-lyase, EC 4.2.1.59
   14-methyl-3-hydroxy-hexa-decanoyl-ACP → 14-methyl-trans-hexa-dec-2-enoyl-ACP + Water  (cytosol)

50. 14-methyl-trans-hexa-dec-2-enoyl-ACPNAD+ oxidoreductase (A-specific), EC 1.3.1.9
   14-methyl-trans-hexa-dec-2-enoyl-ACP + proton + Nicotinamide adenine dinucleotide - reduced → 14-methyl-hexa-decanoyl-ACP + Nicotinamide adenine dinucleotide  (cytosol)
   Genes: SA23_RS22520

51. 10-methyl-trans-undec-2-enoyl-ACPNAD+ oxidoreductase (A-specific), EC 1.3.1.9
   10-methyl-trans-undec-2-enoyl-ACP + proton + Nicotinamide adenine dinucleotide - reduced → 10-methyl-undecanoyl-ACP + Nicotinamide adenine dinucleotide  (cytosol)
   Genes: SA23_RS22520

52. 10-methyl-undecanoyl-ACPmalonyl-[acyl-carrier-protein] C-acyltransferase (decarboxylating), EC 2.3.1.41
   10-methyl-undecanoyl-ACP + proton + Malonyl-[acyl-carrier protein] → 12-methyl-3-oxo-tridecanoyl-ACP + acyl carrier protein + Carbon dioxide  (cytosol)
   Genes: SA23_RS19175 and SA23_RS19195

53. 12-methyl-3-oxo-tridecanoyl-ACPNADP+ oxidoreductase, EC 1.1.1.100
   12-methyl-3-oxo-tridecanoyl-ACP + proton + Nicotinamide adenine dinucleotide phosphate - reduced ⇌ 12-methyl-3-hydroxy-tridecanoyl-ACP + Nicotinamide adenine dinucleotide phosphate  (cytosol)
   Genes: SA23_RS19185

54. 12-methyl-trans-tridec-2-enoyl-ACPNAD+ oxidoreductase (A-specific), EC 1.3.1.9
   12-methyl-trans-tridec-2-enoyl-ACP + proton + Nicotinamide adenine dinucleotide - reduced → 12-methyl-tridecanoyl-ACP + Nicotinamide adenine dinucleotide  (cytosol)
   Genes: SA23_RS22520

55. 12-methyl-tridecanoyl-ACPmalonyl-[acyl-carrier-protein] C-acyltransferase (decarboxylating), EC 2.3.1.41
   12-methyl-tridecanoyl-ACP + proton + Malonyl-[acyl-carrier protein] → 14-methyl-3-oxo-pentadecanoyl-ACP + acyl carrier protein + Carbon dioxide  (cytosol)
   Genes: SA23_RS19175 and SA23_RS19195

56. 14-methyl-3-oxo-pentadecanoyl-ACPNADP+ oxidoreductase, EC 1.1.1.100
   14-methyl-3-oxo-pentadecanoyl-ACP + proton + Nicotinamide adenine dinucleotide phosphate - reduced ⇌ 14-methyl-3-hydroxy-pentadecanoyl-ACP + Nicotinamide adenine dinucleotide phosphate  (cytosol)
   Genes: SA23_RS19185

57. 14-methyl-trans-pentadec-2-enoyl-ACPNAD+ oxidoreductase (A-specific), EC 1.3.1.9
   14-methyl-trans-pentadec-2-enoyl-ACP + proton + Nicotinamide adenine dinucleotide - reduced → 14-methyl-pentadecanoyl-ACP + Nicotinamide adenine dinucleotide  (cytosol)
   Genes: SA23_RS22520

58. 4-methyl-trans-pent-2-enoyl-ACPNAD+ oxidoreductase (A-specific), EC 1.3.1.9
   4-methyl-trans-pent-2-enoyl-ACP + proton + Nicotinamide adenine dinucleotide - reduced → 4-methyl-pentanoyl-ACP + Nicotinamide adenine dinucleotide  (cytosol)
   Genes: SA23_RS22520

59. 4-methyl-pentanoyl-ACPmalonyl-[acyl-carrier-protein] C-acyltransferase (decarboxylating), EC 2.3.1.41
   4-methyl-pentanoyl-ACP + proton + Malonyl-[acyl-carrier protein] → 6-methyl-3-oxo-heptanoyl-ACP + acyl carrier protein + Carbon dioxide  (cytosol)
   Genes: SA23_RS19175 and SA23_RS19195

60. 6-methyl-3-oxo-heptanoyl-ACPNADP+ oxidoreductase, EC 1.1.1.100
   6-methyl-3-oxo-heptanoyl-ACP + proton + Nicotinamide adenine dinucleotide phosphate - reduced ⇌ 6-methyl-3-hydroxy-heptanoyl-ACP + Nicotinamide adenine dinucleotide phosphate  (cytosol)
   Genes: SA23_RS19185

61. 6-methyl-trans-hept-2-enoyl-ACPNAD+ oxidoreductase (A-specific), EC 1.3.1.9
   6-methyl-trans-hept-2-enoyl-ACP + proton + Nicotinamide adenine dinucleotide - reduced → 6-methyl-heptanoyl-ACP + Nicotinamide adenine dinucleotide  (cytosol)
   Genes: SA23_RS22520

62. 6-methyl-heptanoyl-ACPmalonyl-[acyl-carrier-protein] C-acyltransferase (decarboxylating), EC 2.3.1.41
   6-methyl-heptanoyl-ACP + proton + Malonyl-[acyl-carrier protein] → 8-methyl-3-oxo-nonanoyl-ACP + acyl carrier protein + Carbon dioxide  (cytosol)
   Genes: SA23_RS19195 and SA23_RS19175

63. 8-methyl-3-oxo-nonanoyl-ACPNADP+ oxidoreductase, EC 1.1.1.100
   8-methyl-3-oxo-nonanoyl-ACP + proton + Nicotinamide adenine dinucleotide phosphate - reduced ⇌ 8-methyl-3-hydroxy-nonanoyl-ACP + Nicotinamide adenine dinucleotide phosphate  (cytosol)
   Genes: SA23_RS19185

64. 8-methyl-trans-non-2-enoyl-ACPNAD+ oxidoreductase (A-specific), EC 1.3.1.9
   8-methyl-trans-non-2-enoyl-ACP + proton + Nicotinamide adenine dinucleotide - reduced → 8-methyl-nonanoyl-ACP + Nicotinamide adenine dinucleotide  (cytosol)
   Genes: SA23_RS22520

65. 8-methyl-nonanoyl-ACPmalonyl-[acyl-carrier-protein] C-acyltransferase (decarboxylating), EC 2.3.1.41
   8-methyl-nonanoyl-ACP + proton + Malonyl-[acyl-carrier protein] → 10-methyl-3-oxo-undecanoyl-ACP + acyl carrier protein + Carbon dioxide  (cytosol)
   Genes: SA23_RS19175 and SA23_RS19195

66. 10-methyl-3-oxo-undecanoyl-ACPNADP+ oxidoreductase, EC 1.1.1.100
   10-methyl-3-oxo-undecanoyl-ACP + proton + Nicotinamide adenine dinucleotide phosphate - reduced ⇌ 10-methyl-3-hydroxy-undecanoyl-ACP + Nicotinamide adenine dinucleotide phosphate  (cytosol)
   Genes: SA23_RS19185

67. 3-hydroxyacyl-CoA dehydratase (3-hydroxyisobutyryl-CoA), EC 4.2.1.17
   2-Methylprop-2-enoyl-CoA + Water → (S)-3-Hydroxyisobutyryl-CoA  (cytosol)
   Genes: SA23_RS19880 or SA23_RS23605

68. 2-Methylprop-2-enoyl-CoA (2-Methylbut-2-enoyl-CoA), EC 4.2.1.17
   2-methylcrotonoyl-CoA(4-) + Water ⇌ (2S,3S)-3-hydroxy-2-methylbutanoyl-CoA(4-)  (cytosol)
   Genes: SA23_RS23605 or SA23_RS19880

69. 3-hydroxyacyl-CoA dehydrogenase (2-Methylacetoacetyl-CoA), EC 1.1.1.35
   (2S,3S)-3-hydroxy-2-methylbutanoyl-CoA(4-) + Nicotinamide adenine dinucleotide ⇌ 2-methylacetoacetyl-CoA(4-) + proton + Nicotinamide adenine dinucleotide - reduced  (cytosol)
   Genes: ((SA23_RS19880 or SA23_RS23605) and unknown gene) or (SA23_RS19880 or SA23_RS23605)

70. Fatty-Acid- Coenzyme A Ligase (Tetradecanoate), EC 6.2.1.3
   ATP + Coenzyme A + tetradecanoate (n-C14:0) → AMP + Diphosphate + Tetradecanoyl-CoA (n-C14:0CoA)  (cytosol)
   Genes: SA23_RS14460 or WP_001532413.1

71. C160 Fatty Acid Activation, EC 6.2.1.3
   ATP + Coenzyme A + Hexadecanoate (n-C16:0) → AMP + Palmitoyl-CoA (n-C16:0CoA) + Diphosphate  (cytosol)
   Genes: WP_001532413.1 or SA23_RS14460

72. Fatty-Acid- Coenzyme A Ligase (Hexadecenoate)
   ATP + Coenzyme A + Hexadecenoate (n-C16:1) ⇌ AMP + Hexadecenoyl-CoA (n-C16:1CoA) + Diphosphate  (cytosol)
   Genes: SA23_RS14460 or WP_001532413.1

73. C180 Fatty Acid Activation, EC 6.2.1.3
   ATP + Coenzyme A + octadecanoate (n-C18:0) → AMP + Diphosphate + Stearoyl-CoA (n-C18:0CoA)  (cytosol)
   Genes: SA23_RS14460 or WP_001532413.1

74. C181 Fatty Acid Activation, EC 6.2.1.3
   ATP + Coenzyme A + octadecenoate (n-C18:1) → AMP + Octadecenoyl-CoA (n-C18:1CoA) + Diphosphate  (cytosol)
   Genes: WP_001532413.1 or SA23_RS14460

75. fatty-acid--CoA ligase (ANTEISO15), EC 6.2.1.3
   ATP + Coenzyme A + Fatty acid (Anteiso-C15:0) ⇌ fa4coa,Anteiso-C15:0 CoA Anteisopentadecanoyl-CoA + AMP + Diphosphate  (cytosol)
   Genes: WP_001532413.1 or SA23_RS14460

76. fatty-acid--CoA ligase (ANTEISO17), EC 6.2.1.3
   ATP + Coenzyme A + Fatty acid (Anteiso-C17:0) ⇌ fa12coa,Anteiso-C17:0 CoA Anteisoheptadecanoyl-CoA + AMP + Diphosphate  (cytosol)
   Genes: SA23_RS14460 or WP_001532413.1

77. fatty-acid--CoA ligase (ISO14), EC 6.2.1.3
   ATP + Coenzyme A + Fatty acid (Iso-C14:0) ⇌ AMP + fa1coa,Iso-C14:0 CoA Isotetradecanoyl-CoA + Diphosphate  (cytosol)
   Genes: SA23_RS14460 or WP_001532413.1

78. fatty-acid--CoA ligase (ISO15), EC 6.2.1.3
   ATP + Coenzyme A + Fatty acid (Iso-C15:0) ⇌ AMP + fa3coa,Iso-C15:0 CoA Isopentadecanoyl-CoA + Diphosphate  (cytosol)
   Genes: WP_001532413.1 or SA23_RS14460

79. fatty-acid--CoA ligase (ISO16), EC 6.2.1.3
   ATP + Coenzyme A + Fatty acid (iso-C16:0) ⇌ AMP + fa6coa,Iso-C16:0 CoA Isohexadecanoyl-CoA + Diphosphate  (cytosol)
   Genes: WP_001532413.1 or SA23_RS14460

80. fatty-acid--CoA ligase (ISO17), EC 6.2.1.3
   ATP + Coenzyme A + Fatty acid (Iso-C17:0) ⇌ AMP + fa11coa, Iso-C17:0 CoA Isoheptadecanoyl-CoA + Diphosphate  (cytosol)
   Genes: WP_001532413.1 or SA23_RS14460

81. 3-hydroxyacyl-CoA dehydrogenase (acetoacetyl-CoA), EC 1.1.1.35
   Acetoacetyl-CoA + proton + Nicotinamide adenine dinucleotide - reduced ⇌ (S)-3-hydroxybutanoyl-CoA(4-) + Nicotinamide adenine dinucleotide  (cytosol)
   Genes: ((SA23_RS19880 or SA23_RS23605) and unknown gene) or (SA23_RS19880 or SA23_RS23605)

82. 3-hydroxyacyl-CoA dehydratase (3-hydroxybutanoyl-CoA), EC 4.2.1.17
   (S)-3-hydroxybutanoyl-CoA(4-) ⇌ crotonoyl-CoA(4-) + Water  (cytosol)
   Genes: SA23_RS19880 or SA23_RS23605

83. 3-hydroxyacyl-CoA dehydrogenase (3-oxohexanoyl-CoA), EC 1.1.1.35
   3-Oxohexanoyl-CoA + proton + Nicotinamide adenine dinucleotide - reduced ⇌ (S)-3-Hydroxyhexanoyl-CoA + Nicotinamide adenine dinucleotide  (cytosol)
   Genes: ((SA23_RS23605 or SA23_RS19880) and unknown gene) or (SA23_RS23605 or SA23_RS19880)

84. 3-hydroxyacyl-CoA dehydrogenase (3-oxooctanoyl-CoA), EC 1.1.1.35
   3-Oxooctanoyl-CoA + proton + Nicotinamide adenine dinucleotide - reduced ⇌ (S)-3-Hydroxyoctanoyl-CoA + Nicotinamide adenine dinucleotide  (cytosol)
   Genes: (unknown gene and (SA23_RS23605 or SA23_RS19880)) or (SA23_RS23605 or SA23_RS19880)

85. 3-hydroxyacyl-CoA dehydratase (3-hydroxyoctanoyl-CoA), EC 4.2.1.17
   (S)-3-Hydroxyoctanoyl-CoA ⇌ Water + trans-Oct-2-enoyl-CoA  (cytosol)
   Genes: SA23_RS23605 or SA23_RS19880

86. 3-hydroxyacyl-CoA dehydrogenase (3-oxodecanoyl-CoA), EC 1.1.1.35
   3-Oxodecanoyl-CoA + proton + Nicotinamide adenine dinucleotide - reduced ⇌ (S)-3-Hydroxydecanoyl-CoA + Nicotinamide adenine dinucleotide  (cytosol)
   Genes: ((SA23_RS19880 or SA23_RS23605) and unknown gene) or (SA23_RS23605 or SA23_RS19880)

87. 3-hydroxyacyl-CoA dehydratase (3-hydroxydecanoyl-CoA), EC 4.2.1.17
   (S)-3-Hydroxydecanoyl-CoA ⇌ trans-Dec-2-enoyl-CoA + Water  (cytosol)
   Genes: SA23_RS19880 or SA23_RS23605

88. 3-hydroxyacyl-CoA dehydrogenase (3-oxododecanoyl-CoA), EC 1.1.1.35
   3-Oxododecanoyl-CoA + proton + Nicotinamide adenine dinucleotide - reduced ⇌ (S)-3-Hydroxydodecanoyl-CoA + Nicotinamide adenine dinucleotide  (cytosol)
   Genes: ((SA23_RS19880 or SA23_RS23605) and unknown gene) or (SA23_RS23605 or SA23_RS19880)

89. 3-hydroxyacyl-CoA dehydratase (3-hydroxydodecanoyl-CoA), EC 4.2.1.17
   (S)-3-Hydroxydodecanoyl-CoA ⇌ trans-Dodec-2-enoyl-CoA + Water  (cytosol)
   Genes: SA23_RS23605 or SA23_RS19880

90. 3-hydroxyacyl-CoA dehydrogenase (3-oxotetradecanoyl-CoA), EC 1.1.1.35
   3-Oxotetradecanoyl-CoA + proton + Nicotinamide adenine dinucleotide - reduced ⇌ (S)-3-Hydroxytetradecanoyl-CoA + Nicotinamide adenine dinucleotide  (cytosol)
   Genes: ((SA23_RS19880 or SA23_RS23605) and unknown gene) or (SA23_RS23605 or SA23_RS19880)

91. 3-hydroxyacyl-CoA dehydratase (3-hydroxytetradecanoyl-CoA), EC 4.2.1.17
   (S)-3-Hydroxytetradecanoyl-CoA ⇌ Water + trans-Tetradec-2-enoyl-CoA  (cytosol)
   Genes: SA23_RS19880 or SA23_RS23605

92. 3-hydroxyacyl-CoA dehydrogenase (3-oxohexadecanoyl-CoA), EC 1.1.1.35
   3-oxopalmitoyl-CoA(4-) + proton + Nicotinamide adenine dinucleotide - reduced ⇌ (S)-3-Hydroxyhexadecanoyl-CoA + Nicotinamide adenine dinucleotide  (cytosol)
   Genes: (unknown gene and (SA23_RS19880 or SA23_RS23605)) or (SA23_RS23605 or SA23_RS19880)

93. 3-hydroxyacyl-CoA dehydratase (3-hydroxyhexadecanoyl-CoA), EC 4.2.1.17
   (S)-3-Hydroxyhexadecanoyl-CoA ⇌ Water + trans-Hexadec-2-enoyl-CoA  (cytosol)
   Genes: SA23_RS19880 or SA23_RS23605

94. 3-hydroxyadipyl-CoA dehydrogenase (NADH), EC 1.1.1.35
   (3S)-3-Hydroxyadipyl-CoA + Nicotinamide adenine dinucleotide → proton + Nicotinamide adenine dinucleotide - reduced + 3-Oxoadipyl-CoA  (cytosol)
   Genes: ((SA23_RS19880 or SA23_RS23605) and unknown gene) or (SA23_RS19880 or SA23_RS23605)

95. beta-ketoacyl-ACP synthase, EC 2.3.1.41
   Acetyl-ACP + proton + Malonyl-[acyl-carrier protein] → acyl carrier protein + Acetoacetyl-ACP + Carbon dioxide  (cytosol)
   Genes: (SA23_RS19175 and SA23_RS19195) or SA23_RS19830

96. 3-oxoacyl-[acyl-carrier-protein] reductase (n-C4:0), EC 1.1.1.100
   Acetoacetyl-ACP + proton + Nicotinamide adenine dinucleotide phosphate - reduced ⇌ (3R)-3-Hydroxyacyl-[acyl-carrier protein] + Nicotinamide adenine dinucleotide phosphate  (cytosol)
   Genes: SA23_RS19185

97. 3-hydroxyacyl-[acyl-carrier-protein] dehydratase (n-C4:0), EC 4.2.1.59
   (3R)-3-Hydroxyacyl-[acyl-carrier protein] → But-2-enoyl-[acyl-carrier protein] + Water  (cytosol)

98. enoyl-[acyl-carrier-protein] reductase (NADH) (n-C4:0), EC 1.3.1.9
   But-2-enoyl-[acyl-carrier protein] + proton + Nicotinamide adenine dinucleotide - reduced → Butyryl-ACP (n-C4:0ACP) + Nicotinamide adenine dinucleotide  (cytosol)
   Genes: SA23_RS22520

99. 3-oxoacyl-[acyl-carrier-protein] synthase (n-C6:0), EC 2.3.1.41
   Butyryl-ACP (n-C4:0ACP) + proton + Malonyl-[acyl-carrier protein] → 3-Oxohexanoyl-[acyl-carrier protein] + acyl carrier protein + Carbon dioxide  (cytosol)
   Genes: (SA23_RS19175 and SA23_RS19195) or SA23_RS19830

100. 3-oxoacyl-[acyl-carrier-protein] reductase (n-C6:0), EC 1.1.1.100
   3-Oxohexanoyl-[acyl-carrier protein] + proton + Nicotinamide adenine dinucleotide phosphate - reduced ⇌ (R)-3-Hydroxyhexanoyl-[acyl-carrier protein] + Nicotinamide adenine dinucleotide phosphate  (cytosol)
   Genes: SA23_RS19185

101. 3-hydroxyacyl-[acyl-carrier-protein] dehydratase (n-C6:0), EC 4.2.1.59
   (R)-3-Hydroxyhexanoyl-[acyl-carrier protein] → Water + trans-Hex-2-enoyl-[acyl-carrier protein]  (cytosol)

102. enoyl-[acyl-carrier-protein] reductase (NADH) (n-C6:0), EC 1.3.1.9
   proton + Nicotinamide adenine dinucleotide - reduced + trans-Hex-2-enoyl-[acyl-carrier protein] → Hexanoyl-ACP (n-C6:0ACP) + Nicotinamide adenine dinucleotide  (cytosol)
   Genes: SA23_RS22520

103. 3-oxoacyl-[acyl-carrier-protein] synthase (n-C8:0), EC 2.3.1.41
   proton + Hexanoyl-ACP (n-C6:0ACP) + Malonyl-[acyl-carrier protein] → 3-Oxooctanoyl-[acyl-carrier protein] + acyl carrier protein + Carbon dioxide  (cytosol)
   Genes: (SA23_RS19175 and SA23_RS19195) or SA23_RS19830

104. 3-oxoacyl-[acyl-carrier-protein] reductase (n-C8:0), EC 1.1.1.100
   3-Oxooctanoyl-[acyl-carrier protein] + proton + Nicotinamide adenine dinucleotide phosphate - reduced ⇌ (R)-3-Hydroxyoctanoyl-[acyl-carrier protein] + Nicotinamide adenine dinucleotide phosphate  (cytosol)
   Genes: SA23_RS19185

105. 3-hydroxyacyl-[acyl-carrier-protein] dehydratase (n-C8:0), EC 4.2.1.59
   (R)-3-Hydroxyoctanoyl-[acyl-carrier protein] → Water + trans-Oct-2-enoyl-[acyl-carrier protein]  (cytosol)

106. enoyl-[acyl-carrier-protein] reductase (NADH) (n-C8:0), EC 1.3.1.9
   proton + Nicotinamide adenine dinucleotide - reduced + trans-Oct-2-enoyl-[acyl-carrier protein] → Nicotinamide adenine dinucleotide + Octanoyl-ACP (n-C8:0ACP)  (cytosol)
   Genes: SA23_RS22520

107. 3-oxoacyl-[acyl-carrier-protein] synthase (n-C10:0), EC 2.3.1.41
   proton + Malonyl-[acyl-carrier protein] + Octanoyl-ACP (n-C8:0ACP) → 3-Oxodecanoyl-[acyl-carrier protein] + acyl carrier protein + Carbon dioxide  (cytosol)
   Genes: (SA23_RS19195 and SA23_RS19175) or SA23_RS19830

108. 3-oxoacyl-[acyl-carrier-protein] reductase (n-C10:0), EC 1.1.1.100
   3-Oxodecanoyl-[acyl-carrier protein] + proton + Nicotinamide adenine dinucleotide phosphate - reduced ⇌ (R)-3-Hydroxydecanoyl-[acyl-carrier protein] + Nicotinamide adenine dinucleotide phosphate  (cytosol)
   Genes: SA23_RS19185

109. 3-hydroxyacyl-[acyl-carrier-protein] dehydratase (n-C10:0), EC 4.2.1.59
   (R)-3-Hydroxydecanoyl-[acyl-carrier protein] → Water + trans-Dec-2-enoyl-[acyl-carrier protein]  (cytosol)

110. enoyl-[acyl-carrier-protein] reductase (NADH) (n-C10:0), EC 1.3.1.9
   proton + Nicotinamide adenine dinucleotide - reduced + trans-Dec-2-enoyl-[acyl-carrier protein] → Decanoyl-ACP (n-C10:0ACP) + Nicotinamide adenine dinucleotide  (cytosol)
   Genes: SA23_RS22520

111. 3-oxoacyl-[acyl-carrier-protein] synthase (n-C12:0), EC 2.3.1.41
   Decanoyl-ACP (n-C10:0ACP) + proton + Malonyl-[acyl-carrier protein] → 3-Oxododecanoyl-[acyl-carrier protein] + acyl carrier protein + Carbon dioxide  (cytosol)
   Genes: (SA23_RS19195 and SA23_RS19175) or SA23_RS19830

112. 3-oxoacyl-[acyl-carrier-protein] reductase (n-C12:0), EC 1.1.1.100
   3-Oxododecanoyl-[acyl-carrier protein] + proton + Nicotinamide adenine dinucleotide phosphate - reduced ⇌ (R)-3-Hydroxydodecanoyl-[acyl-carrier protein] + Nicotinamide adenine dinucleotide phosphate  (cytosol)
   Genes: SA23_RS19185

113. 3-hydroxyacyl-[acyl-carrier-protein] dehydratase (n-C12:0), EC 4.2.1.59
   (R)-3-Hydroxydodecanoyl-[acyl-carrier protein] → Water + trans-Dodec-2-enoyl-[acyl-carrier protein]  (cytosol)

114. enoyl-[acyl-carrier-protein] reductase (NADH) (n-C12:0), EC 1.3.1.9
   proton + Nicotinamide adenine dinucleotide - reduced + trans-Dodec-2-enoyl-[acyl-carrier protein] → Dodecanoyl-ACP (n-C12:0ACP) + Nicotinamide adenine dinucleotide  (cytosol)
   Genes: SA23_RS22520

115. 3-oxoacyl-[acyl-carrier-protein] synthase (n-C14:0), EC 2.3.1.41
   Dodecanoyl-ACP (n-C12:0ACP) + proton + Malonyl-[acyl-carrier protein] → 3-Oxotetradecanoyl-[acyl-carrier protein] + acyl carrier protein + Carbon dioxide  (cytosol)
   Genes: (SA23_RS19195 and SA23_RS19175) or SA23_RS19830

116. 3-oxoacyl-[acyl-carrier-protein] reductase (n-C14:0), EC 1.1.1.100
   3-Oxotetradecanoyl-[acyl-carrier protein] + proton + Nicotinamide adenine dinucleotide phosphate - reduced ⇌ (R)-3-Hydroxytetradecanoyl-[acyl-carrier protein] + Nicotinamide adenine dinucleotide phosphate  (cytosol)
   Genes: SA23_RS19185

117. 3-hydroxyacyl-[acyl-carrier-protein] dehydratase (n-C14:0), EC 4.2.1.59
   (R)-3-Hydroxytetradecanoyl-[acyl-carrier protein] → Water + trans-Tetradec-2-enoyl-[acyl-carrier protein]  (cytosol)

118. enoyl-[acyl-carrier-protein] reductase (NADH) (n-C14:0), EC 1.3.1.9
   proton + Nicotinamide adenine dinucleotide - reduced + trans-Tetradec-2-enoyl-[acyl-carrier protein] → Myristoyl-ACP (n-C14:0ACP) + Nicotinamide adenine dinucleotide  (cytosol)
   Genes: SA23_RS22520

119. 3-oxoacyl-[acyl-carrier-protein] synthase (n-C16:0), EC 2.3.1.41
   proton + Malonyl-[acyl-carrier protein] + Myristoyl-ACP (n-C14:0ACP) → 3-Oxohexadecanoyl-[acyl-carrier protein] + acyl carrier protein + Carbon dioxide  (cytosol)
   Genes: (SA23_RS19195 and SA23_RS19175) or SA23_RS19830

120. 3-oxoacyl-[acyl-carrier-protein] reductase (n-C16:0), EC 1.1.1.100
   3-Oxohexadecanoyl-[acyl-carrier protein] + proton + Nicotinamide adenine dinucleotide phosphate - reduced ⇌ R-3-hydroxypalmitoyl-[acyl-carrier protein] + Nicotinamide adenine dinucleotide phosphate  (cytosol)
   Genes: SA23_RS19185

121. 3-hydroxyacyl-[acyl-carrier-protein] dehydratase (n-C16:0), EC 4.2.1.59
   R-3-hydroxypalmitoyl-[acyl-carrier protein] → Water + trans-Hexadec-2-enoyl-[acyl-carrier protein]  (cytosol)

122. enoyl-[acyl-carrier-protein] reductase (NADH) (n-C16:0), EC 1.3.1.9
   proton + Nicotinamide adenine dinucleotide - reduced + trans-Hexadec-2-enoyl-[acyl-carrier protein] → Nicotinamide adenine dinucleotide + Palmitoyl-ACP (n-C16:0ACP)  (cytosol)
   Genes: SA23_RS22520

123. 3-oxoacyl-[acyl-carrier-protein] synthase (n-C18:0), EC 2.3.1.41
   proton + Malonyl-[acyl-carrier protein] + Palmitoyl-ACP (n-C16:0ACP) → 3-Oxooctadecanoyl-[acyl-carrier protein] + acyl carrier protein + Carbon dioxide  (cytosol)
   Genes: SA23_RS19175 and SA23_RS19195

124. 3-oxoacyl-[acyl-carrier-protein] reductase (n-C18:0), EC 1.1.1.100
   3-Oxooctadecanoyl-[acyl-carrier protein] + proton + Nicotinamide adenine dinucleotide phosphate - reduced ⇌ (R)-3-Hydroxyoctadecanoyl-[acyl-carrier protein] + Nicotinamide adenine dinucleotide phosphate  (cytosol)
   Genes: SA23_RS19185

125. 3-hydroxyacyl-[acyl-carrier-protein] dehydratase (n-C18:0), EC 4.2.1.59
   (R)-3-Hydroxyoctadecanoyl-[acyl-carrier protein] → Water + trans-octadec-2-enoyl-[acyl-carrier protein]  (cytosol)

126. enoyl-[acyl-carrier-protein] reductase (NADH) (n-C18:0), EC 1.3.1.9
   proton + Nicotinamide adenine dinucleotide - reduced + trans-octadec-2-enoyl-[acyl-carrier protein] → Nicotinamide adenine dinucleotide + Octadecanoyl-ACP (n-C18:0ACP)  (cytosol)
   Genes: SA23_RS22520

127. Palmitoyl Coenzyme A Hydrolase
   docosanoylcoa + Water ⇌ Coenzyme A + Behenic acid + proton  (cytosol)
   Genes: WP_000425488.1 or SA23_RS24990

128. Palmitoyl Coenzyme A Hydrolase, EC 3.1.2.2
   Water + tetracosanoyl-CoA (n-C24:0CoA) ⇌ Coenzyme A + proton + lignocerate  (cytosol)
   Genes: WP_000425488.1 or SA23_RS24990

129. RE3237
   Water + nervonyl coenzyme A ⇌ Coenzyme A + proton + nervonate  (cytosol)
   Genes: SA23_RS24990 or WP_000425488.1

130. RE3238
   11-cis-eicosenoyl-CoA + Water ⇌ Eicosenoic acid + Coenzyme A + proton  (cytosol)
   Genes: SA23_RS24990 or WP_000425488.1

131. RE3239
   cis-13-docosenoyl-CoA + Water ⇌ Coenzyme A + docosenoic acid (C22:1) + proton  (cytosol)
   Genes: WP_000425488.1 or SA23_RS24990

Genes: SA23_RS19185, SA23_RS19195, SA23_RS19175, SA23_RS19830, SA23_RS22520, SA23_RS19880, SA23_RS23605, SA23_RS14460, WP_001532413.1, WP_000425488.1, SA23_RS24990